# Biosynthesis of secondary metabolites - Pantoea vagans C9-1 (part 1 of 3)
KEGG pathway pva01110
Organism: Pantoea vagans C9-1 (Prokaryotes > Bacteria > Enterobacteria > Pantoea)
Genes are placed on KEGG's reference pathway by orthology. The organism may not use every step.
Class: Pathway map

## Heme biosynthesis, plants and bacteria, glutamate => heme (module M00121, complete in this genome)
1) L-Glutamate <=> L-Glutamyl-tRNA(Glu). tRNA(Glu) + L-Glutamate + ATP <=> L-Glutamyl-tRNA(Glu) + Diphosphate + AMP (R05578, EC 6.1.1.17). Catalysed by glutamyl-tRNA synthetase: gltX (Pvag_2189).
2) L-Glutamyl-tRNA(Glu) <=> (S)-4-Amino-5-oxopentanoate. L-Glutamyl-tRNA(Glu) + NADPH + H+ <=> (S)-4-Amino-5-oxopentanoate + tRNA(Glu) + NADP+ (R04109, EC 1.2.1.70). Catalysed by glutamyl-tRNA reductase: hemA (Pvag_1073).
3) (S)-4-Amino-5-oxopentanoate <=> 5-Aminolevulinate. 5-Aminolevulinate <=> (S)-4-Amino-5-oxopentanoate (R02272, EC 5.4.3.8). Catalysed by glutamate-1-semialdehyde 2,1-aminomutase: hemL (Pvag_0191).
4) 5-Aminolevulinate <=> Porphobilinogen. 2 5-Aminolevulinate <=> Porphobilinogen + 2 H2O (R00036, EC 4.2.1.24). Catalysed by porphobilinogen synthase: hemB (Pvag_3037).
5) Porphobilinogen <=> Hydroxymethylbilane. 4 Porphobilinogen + H2O <=> Hydroxymethylbilane + 4 Ammonia (R00084, EC 2.5.1.61). Catalysed by hydroxymethylbilane synthase: hemC (Pvag_3401).
6) Hydroxymethylbilane <=> Uroporphyrinogen III. Hydroxymethylbilane <=> Uroporphyrinogen III + H2O (R03165, EC 4.2.1.75). Catalysed by uroporphyrinogen-III synthase: hemD (Pvag_3400).
7) Uroporphyrinogen III <=> Coproporphyrinogen III. Uroporphyrinogen III <=> Coproporphyrinogen III + 4 CO2 (R03197, EC 4.1.1.37). Catalysed by uroporphyrinogen decarboxylase: hemE (Pvag_3476).
8) Coproporphyrinogen III <=> Protoporphyrinogen IX. Coproporphyrinogen III + Oxygen <=> Protoporphyrinogen IX + 2 CO2 + 2 H2O (R03220, EC 1.3.3.3). Catalysed by coproporphyrinogen III oxidase: hemF (Pvag_2217). Alternatively: Coproporphyrinogen III + 2 S-Adenosyl-L-methionine <=> Protoporphyrinogen IX + 2 CO2 + 2 L-Methionine + 2 5'-Deoxyadenosine (R06895, EC 1.3.98.3). Catalysed by oxygen-independent coproporphyrinogen III oxidase: hemN (Pvag_3226).
9) Protoporphyrinogen IX <=> Protoporphyrin. Protoporphyrinogen IX + 3 Quinone <=> Protoporphyrin + 3 Hydroquinone (R09489, EC 1.3.5.3). Catalysed by menaquinone-dependent protoporphyrinogen oxidase: hemG (Pvag_3446).
10) Protoporphyrin <=> Heme. Protoporphyrin + Fe2+ <=> Heme + 2 H+ (R00310, EC 4.98.1.1). Catalysed by protoporphyrin/coproporphyrin ferrochelatase: hemH (Pvag_0417).

## Valine/isoleucine biosynthesis, pyruvate => valine / 2-oxobutanoate => isoleucine (module M00019, complete in this genome)
1) Pyruvate <=> (S)-2-Acetolactate. (S)-2-Acetolactate + CO2 <=> 2 Pyruvate (R00226, EC 2.2.1.6). Catalysed by acetolactate synthase I/II/III large subunit: ilvI (Pvag_0109), ilvG (Pvag_3111), alsS (Pvag_pPag10120); acetolactate synthase I/III small subunit: ilvH (Pvag_0110); acetolactate synthase II small subunit: ilvM (Pvag_3110).
2) (S)-2-Acetolactate <=> 3-Hydroxy-3-methyl-2-oxobutanoic acid (R05071, EC 1.1.1.86). Catalysed by ketol-acid reductoisomerase: ilvC (Pvag_3105).
3) 3-Hydroxy-3-methyl-2-oxobutanoic acid <=> (R)-2,3-Dihydroxy-3-methylbutanoate. (R)-2,3-Dihydroxy-3-methylbutanoate + NADP+ <=> 3-Hydroxy-3-methyl-2-oxobutanoic acid + NADPH + H+ (R04440, EC 1.1.1.86). Catalysed by ketol-acid reductoisomerase: ilvC.
  Alternative to steps 2-3: (S)-2-Acetolactate => (R)-2,3-Dihydroxy-3-methylbutanoate. (R)-2,3-Dihydroxy-3-methylbutanoate + NADP+ <=> (S)-2-Acetolactate + NADPH + H+ (R04439, EC 1.1.1.86). Catalysed by ketol-acid reductoisomerase: ilvC.
4) (R)-2,3-Dihydroxy-3-methylbutanoate <=> 3-Methyl-2-oxobutanoic acid. (R)-2,3-Dihydroxy-3-methylbutanoate <=> 3-Methyl-2-oxobutanoic acid + H2O (R04441, EC 4.2.1.9). Catalysed by dihydroxy-acid dehydratase: ilvD (Pvag_3108).
5) 3-Methyl-2-oxobutanoic acid <=> L-Valine. L-Valine + 2-Oxoglutarate <=> 3-Methyl-2-oxobutanoic acid + L-Glutamate (R01214, EC 2.6.1.42). Catalysed by branched-chain amino acid aminotransferase: ilvE (Pvag_3109).
6) New starting compound: 2-Oxobutanoate <=> (S)-2-Aceto-2-hydroxybutanoate. Pyruvate + 2-Oxobutanoate <=> (S)-2-Aceto-2-hydroxybutanoate + CO2 (R08648, EC 2.2.1.6). Catalysed by acetolactate synthase I/II/III large subunit: ilvI, ilvG, alsS; acetolactate synthase I/III small subunit: ilvH; acetolactate synthase II small subunit: ilvM.
7) (S)-2-Aceto-2-hydroxybutanoate <=> (R)-3-Hydroxy-3-methyl-2-oxopentanoate (R05069, EC 1.1.1.86). Catalysed by ketol-acid reductoisomerase: ilvC.
8) (R)-3-Hydroxy-3-methyl-2-oxopentanoate <=> (R)-2,3-Dihydroxy-3-methylpentanoate. (R)-2,3-Dihydroxy-3-methylpentanoate + NADP+ <=> (R)-3-Hydroxy-3-methyl-2-oxopentanoate + NADPH + H+ (R05068, EC 1.1.1.86). Catalysed by ketol-acid reductoisomerase: ilvC.
9) (R)-2,3-Dihydroxy-3-methylpentanoate <=> (S)-3-Methyl-2-oxopentanoic acid. (R)-2,3-Dihydroxy-3-methylpentanoate <=> (S)-3-Methyl-2-oxopentanoic acid + H2O (R05070, EC 4.2.1.9). Catalysed by dihydroxy-acid dehydratase: ilvD.
10) (S)-3-Methyl-2-oxopentanoic acid <=> L-Isoleucine. L-Isoleucine + 2-Oxoglutarate <=> (S)-3-Methyl-2-oxopentanoic acid + L-Glutamate (R02199, EC 2.6.1.42). Catalysed by branched-chain amino acid aminotransferase: ilvE.

## Histidine biosynthesis, PRPP => histidine (module M00026, complete in this genome)
1) 5-Phospho-alpha-D-ribose 1-diphosphate <=> 1-(5-Phospho-D-ribosyl)-ATP. 1-(5-Phospho-D-ribosyl)-ATP + Diphosphate <=> ATP + 5-Phospho-alpha-D-ribose 1-diphosphate (R01071, EC 2.4.2.17). Catalysed by ATP phosphoribosyltransferase: hisG (Pvag_1951).
2) 1-(5-Phospho-D-ribosyl)-ATP <=> Phosphoribosyl-AMP. 1-(5-Phospho-D-ribosyl)-ATP + H2O <=> Phosphoribosyl-AMP + Diphosphate (R04035, EC 3.6.1.31). Catalysed by phosphoribosyl-AMP cyclohydrolase / phosphoribosyl-ATP pyrophosphohydrolase: hisI (Pvag_1958).
3) Phosphoribosyl-AMP <=> 5-(5-Phospho-D-ribosylaminoformimino)-1-(5-phosphoribosyl)-imidazole-4-carboxamide. Phosphoribosyl-AMP + H2O <=> 5-(5-Phospho-D-ribosylaminoformimino)-1-(5-phosphoribosyl)-imidazole-4-carboxamide (R04037, EC 3.5.4.19). Catalysed by phosphoribosyl-AMP cyclohydrolase / phosphoribosyl-ATP pyrophosphohydrolase: hisI.
4) 5-(5-Phospho-D-ribosylaminoformimino)-1-(5-phosphoribosyl)-imidazole-4-carboxamide <=> N-(5'-Phospho-D-1'-ribulosylformimino)-5-amino-1-(5''-phospho-D-ribosyl)-4-imidazolecarboxamide (R04640, EC 5.3.1.16). Catalysed by phosphoribosylformimino-5-aminoimidazole carboxamide ribotide isomerase: hisA (Pvag_1956).
5) N-(5'-Phospho-D-1'-ribulosylformimino)-5-amino-1-(5''-phospho-D-ribosyl)-4-imidazolecarboxamide <=> D-erythro-1-(Imidazol-4-yl)glycerol 3-phosphate. N-(5'-Phospho-D-1'-ribulosylformimino)-5-amino-1-(5''-phospho-D-ribosyl)-4-imidazolecarboxamide + L-Glutamine <=> D-erythro-1-(Imidazol-4-yl)glycerol 3-phosphate + 1-(5'-Phosphoribosyl)-5-amino-4-imidazolecarboxamide + L-Glutamate (R04558, EC 4.3.2.10). Catalysed by imidazole glycerol-phosphate synthase subunit HisF: hisF (Pvag_1957); imidazole glycerol-phosphate synthase subunit HisH: hisH (Pvag_1955).
6) D-erythro-1-(Imidazol-4-yl)glycerol 3-phosphate <=> 3-(Imidazol-4-yl)-2-oxopropyl phosphate. D-erythro-1-(Imidazol-4-yl)glycerol 3-phosphate <=> 3-(Imidazol-4-yl)-2-oxopropyl phosphate + H2O (R03457, EC 4.2.1.19). Catalysed by imidazoleglycerol-phosphate dehydratase / histidinol-phosphatase: hisB (Pvag_1954).
7) 3-(Imidazol-4-yl)-2-oxopropyl phosphate <=> L-Histidinol phosphate. L-Histidinol phosphate + 2-Oxoglutarate <=> 3-(Imidazol-4-yl)-2-oxopropyl phosphate + L-Glutamate (R03243, EC 2.6.1.9). Catalysed by histidinol-phosphate aminotransferase: hisC (Pvag_1953).
8) L-Histidinol phosphate <=> L-Histidinol. L-Histidinol phosphate + H2O <=> L-Histidinol + Orthophosphate (R03013, EC 3.1.3.15). Catalysed by imidazoleglycerol-phosphate dehydratase / histidinol-phosphatase: hisB; histidinol-phosphatase: Pvag_0684.
9) L-Histidinol <=> L-Histidinal. L-Histidinol + NAD+ <=> L-Histidinal + NADH + H+ (R03012, EC 1.1.1.23). Catalysed by histidinol dehydrogenase: hisD (Pvag_1952).
10) L-Histidinal <=> L-Histidine. L-Histidinal + H2O + NAD+ <=> L-Histidine + NADH + H+ (R01163, EC 1.1.1.23). Catalysed by histidinol dehydrogenase: hisD.

## Riboflavin biosynthesis, plants and bacteria, GTP => riboflavin/FMN/FAD (module M00125, complete in this genome)
1) GTP <=> 2,5-Diamino-6-(5-phospho-D-ribosylamino)pyrimidin-4(3H)-one. GTP + 4 H2O <=> Formate + 2,5-Diamino-6-(5-phospho-D-ribosylamino)pyrimidin-4(3H)-one + 2 Orthophosphate (R00425, EC 3.5.4.25). Catalysed by GTP cyclohydrolase II: ribA (Pvag_1491).
2) 2,5-Diamino-6-(5-phospho-D-ribosylamino)pyrimidin-4(3H)-one <=> 5-Amino-6-(5'-phosphoribosylamino)uracil. 2,5-Diamino-6-(5-phospho-D-ribosylamino)pyrimidin-4(3H)-one + H2O <=> 5-Amino-6-(5'-phosphoribosylamino)uracil + Ammonia (R03459, EC 3.5.4.26). Catalysed by diaminohydroxyphosphoribosylaminopyrimidine deaminase / 5-amino-6-(5-phosphoribosylamino)uracil reductase: ribD (Pvag_0353).
3) 5-Amino-6-(5'-phosphoribosylamino)uracil <=> 5-Amino-6-(5'-phospho-D-ribitylamino)uracil. 5-Amino-6-(5'-phospho-D-ribitylamino)uracil + NADP+ <=> 5-Amino-6-(5'-phosphoribosylamino)uracil + NADPH + H+ (R03458, EC 1.1.1.193). Catalysed by diaminohydroxyphosphoribosylaminopyrimidine deaminase / 5-amino-6-(5-phosphoribosylamino)uracil reductase: ribD.
4) 5-Amino-6-(5'-phospho-D-ribitylamino)uracil <=> 5-Amino-6-(1-D-ribitylamino)uracil. 5-Amino-6-(5'-phospho-D-ribitylamino)uracil + H2O <=> 5-Amino-6-(1-D-ribitylamino)uracil + Orthophosphate (R07280, EC 3.1.3.104). Catalysed by FMN hydrolase / 5-amino-6-(5-phospho-D-ribitylamino)uracil phosphatase: ybjI (Pvag_0472); FMN hydrolase / 5-amino-6-(5-phospho-D-ribitylamino)uracil phosphatase: yigB (Pvag_3407).
5) New starting compound: D-Ribulose 5-phosphate <=> L-3,4-Dihydroxybutan-2-one 4-phosphate. D-Ribulose 5-phosphate <=> L-3,4-Dihydroxybutan-2-one 4-phosphate + Formate (R07281, EC 4.1.99.12). Catalysed by 3,4-dihydroxy 2-butanone 4-phosphate synthase: ribB (Pvag_2655).
6) 5-Amino-6-(1-D-ribitylamino)uracil + L-3,4-Dihydroxybutan-2-one 4-phosphate <=> 6,7-Dimethyl-8-(D-ribityl)lumazine. 5-Amino-6-(1-D-ribitylamino)uracil + L-3,4-Dihydroxybutan-2-one 4-phosphate <=> 6,7-Dimethyl-8-(D-ribityl)lumazine + 2 H2O + Orthophosphate (R04457, EC 2.5.1.78). Catalysed by 6,7-dimethyl-8-ribityllumazine synthase: ribH (Pvag_0354), ribH (Pvag_pPag30303).
7) 6,7-Dimethyl-8-(D-ribityl)lumazine <=> Riboflavin. 2 6,7-Dimethyl-8-(D-ribityl)lumazine <=> Riboflavin + 5-Amino-6-(1-D-ribitylamino)uracil (R00066, EC 2.5.1.9). Catalysed by riboflavin synthase: ribE (Pvag_1167).
8) Riboflavin <=> FMN. ATP + Riboflavin <=> ADP + FMN (R00549, EC 2.7.1.26). Catalysed by riboflavin kinase / FMN adenylyltransferase: ribF (Pvag_0076).
9) FMN <=> FAD. ATP + FMN <=> Diphosphate + FAD (R00161, EC 2.7.7.2). Catalysed by riboflavin kinase / FMN adenylyltransferase: ribF.

## Ubiquinone biosynthesis, prokaryotes, chorismate (+ polyprenyl-PP) => ubiquinol (module M00117, complete in this genome)
1) Chorismate <=> 4-Hydroxybenzoate. 4-Hydroxybenzoate + Pyruvate <=> Chorismate (R01302, EC 4.1.3.40). Catalysed by chorismate lyase: ubiC (Pvag_3510).
2) 4-Hydroxybenzoate + all-trans-Polyprenyl diphosphate <=> 4-Hydroxy-3-polyprenylbenzoate. all-trans-Polyprenyl diphosphate + 4-Hydroxybenzoate <=> 4-Hydroxy-3-polyprenylbenzoate + Diphosphate (R05000, EC 2.5.1.39). Catalysed by 4-hydroxybenzoate polyprenyltransferase: ubiA (Pvag_3511).
3) 4-Hydroxy-3-polyprenylbenzoate <=> 2-Polyprenylphenol. 2-Polyprenylphenol + CO2 <=> 4-Hydroxy-3-polyprenylbenzoate (R04985, EC 4.1.1.98). Catalysed by 4-hydroxy-3-polyprenylbenzoate decarboxylase: yigC (Pvag_3439); flavin prenyltransferase: ubiX (Pvag_2122), pad (Pvag_pPag30405).
4) 2-Polyprenylphenol <=> 2-Polyprenyl-6-hydroxyphenol. 2-Polyprenylphenol + NADPH + H+ + Oxygen <=> 2-Polyprenyl-6-hydroxyphenol + NADP+ + H2O (R08768, EC 1.14.13.240). Catalysed by 2-polyprenylphenol 6-hydroxylase: visC (Pvag_2530).
5) 2-Polyprenyl-6-hydroxyphenol <=> 2-Polyprenyl-6-methoxyphenol. 2-Polyprenyl-6-hydroxyphenol + S-Adenosyl-L-methionine <=> 2-Polyprenyl-6-methoxyphenol + S-Adenosyl-L-homocysteine (R08769, EC 2.1.1.222). Catalysed by 2-polyprenyl-6-hydroxyphenyl methylase / 3-demethylubiquinone-9 3-methyltransferase: ubiG (Pvag_2086).
6) 2-Polyprenyl-6-methoxyphenol <=> 2-Methoxy-6-all-trans-polyprenyl-1,4-benzoquinol. 2-Polyprenyl-6-methoxyphenol + Oxygen <=> 2-Methoxy-6-all-trans-polyprenyl-1,4-benzoquinol + H2O (R12658, EC 1.14.13.-). Catalysed by 2-octaprenyl-6-methoxyphenol hydroxylase: ubiH (Pvag_2531).
7) 2-Methoxy-6-all-trans-polyprenyl-1,4-benzoquinol <=> 5-Methoxy-2-methyl-3-(all-trans-polyprenyl)benzene-1,4-diol. S-Adenosyl-L-methionine + 2-Methoxy-6-all-trans-polyprenyl-1,4-benzoquinol <=> S-Adenosyl-L-homocysteine + 5-Methoxy-2-methyl-3-(all-trans-polyprenyl)benzene-1,4-diol (R09737, EC 2.1.1.201). Catalysed by demethylmenaquinone methyltransferase / 2-methoxy-6-polyprenyl-1,4-benzoquinol methylase: ubiE (Pvag_3430).
8) 5-Methoxy-2-methyl-3-(all-trans-polyprenyl)benzene-1,4-diol <=> 3-Demethylubiquinol. 5-Methoxy-2-methyl-3-(all-trans-polyprenyl)benzene-1,4-diol + Reduced acceptor + Oxygen <=> 3-Demethylubiquinol + Acceptor + H2O (R12067, EC 1.14.99.60). Catalysed by 3-demethoxyubiquinol 3-hydroxylase: yleB (Pvag_0508).
9) 3-Demethylubiquinol <=> Ubiquinol. S-Adenosyl-L-methionine + 3-Demethylubiquinol <=> S-Adenosyl-L-homocysteine + Ubiquinol (R12657, EC 2.1.1.64). Catalysed by 2-polyprenyl-6-hydroxyphenyl methylase / 3-demethylubiquinone-9 3-methyltransferase: ubiG.

## C5 isoprenoid biosynthesis, non-mevalonate pathway (module M00096, complete in this genome)
1) D-Glyceraldehyde 3-phosphate + Pyruvate <=> 1-Deoxy-D-xylulose 5-phosphate. Pyruvate + D-Glyceraldehyde 3-phosphate <=> 1-Deoxy-D-xylulose 5-phosphate + CO2 (R05636, EC 2.2.1.7). Catalysed by 1-deoxy-D-xylulose-5-phosphate synthase: dxs (Pvag_0359).
2) 1-Deoxy-D-xylulose 5-phosphate <=> 2-C-Methyl-D-erythritol 4-phosphate. 2-C-Methyl-D-erythritol 4-phosphate + NADP+ <=> 1-Deoxy-D-xylulose 5-phosphate + NADPH + H+ (R05688, EC 1.1.1.267). Catalysed by 1-deoxy-D-xylulose-5-phosphate reductoisomerase: dxr (Pvag_0206).
3) 2-C-Methyl-D-erythritol 4-phosphate <=> 4-(Cytidine 5'-diphospho)-2-C-methyl-D-erythritol. 2-C-Methyl-D-erythritol 4-phosphate + CTP <=> 4-(Cytidine 5'-diphospho)-2-C-methyl-D-erythritol + Diphosphate (R05633, EC 2.7.7.60). Catalysed by 2-C-methyl-D-erythritol 4-phosphate cytidylyltransferase: ispD (Pvag_2444).
4) 4-(Cytidine 5'-diphospho)-2-C-methyl-D-erythritol <=> 2-Phospho-4-(cytidine 5'-diphospho)-2-C-methyl-D-erythritol. 4-(Cytidine 5'-diphospho)-2-C-methyl-D-erythritol + ATP <=> 2-Phospho-4-(cytidine 5'-diphospho)-2-C-methyl-D-erythritol + ADP (R05634, EC 2.7.1.148). Catalysed by 4-diphosphocytidyl-2-C-methyl-D-erythritol kinase: ispE (Pvag_1071).
5) 2-Phospho-4-(cytidine 5'-diphospho)-2-C-methyl-D-erythritol <=> 2-C-Methyl-D-erythritol 2,4-cyclodiphosphate. 2-Phospho-4-(cytidine 5'-diphospho)-2-C-methyl-D-erythritol <=> 2-C-Methyl-D-erythritol 2,4-cyclodiphosphate + CMP (R05637, EC 4.6.1.12). Catalysed by 2-C-methyl-D-erythritol 2,4-cyclodiphosphate synthase: ispF (Pvag_2443).
6) 2-C-Methyl-D-erythritol 2,4-cyclodiphosphate <=> 1-Hydroxy-2-methyl-2-butenyl 4-diphosphate. 2-C-Methyl-D-erythritol 2,4-cyclodiphosphate + 2 Reduced ferredoxin <=> 1-Hydroxy-2-methyl-2-butenyl 4-diphosphate + H2O + 2 Oxidized ferredoxin (R08689, EC 1.17.7.1). Catalysed by (E)-4-hydroxy-3-methylbut-2-enyl-diphosphate synthase: ispG (Pvag_2279). Alternatively: 1-Hydroxy-2-methyl-2-butenyl 4-diphosphate + H2O + Oxidized flavodoxin <=> 2-C-Methyl-D-erythritol 2,4-cyclodiphosphate + Reduced flavodoxin (R10859, EC 1.17.7.3). Catalysed by (E)-4-hydroxy-3-methylbut-2-enyl-diphosphate synthase: ispG.
7) 1-Hydroxy-2-methyl-2-butenyl 4-diphosphate <=> Isopentenyl diphosphate. 1-Hydroxy-2-methyl-2-butenyl 4-diphosphate + 2 Reduced ferredoxin + 2 H+ <=> Isopentenyl diphosphate + 2 Oxidized ferredoxin + H2O (R05884, EC 1.17.7.4). Catalysed by 4-hydroxy-3-methylbut-2-en-1-yl diphosphate reductase: ispH (Pvag_0080).
8) Isopentenyl diphosphate <=> Dimethylallyl diphosphate (R01123, EC 5.3.3.2). Catalysed by isopentenyl-diphosphate Delta-isomerase: mvaD (Pvag_0631).

## Siroheme biosynthesis, glutamyl-tRNA => siroheme (module M00846, complete in this genome)
1) L-Glutamyl-tRNA(Glu) <=> (S)-4-Amino-5-oxopentanoate. Reaction R04109 (hemA), as in step 2 of module M00121.
2) (S)-4-Amino-5-oxopentanoate <=> 5-Aminolevulinate. Reaction R02272 (hemL), as in step 3 of module M00121.
3) 5-Aminolevulinate <=> Porphobilinogen. Reaction R00036 (hemB), as in step 4 of module M00121.
4) Porphobilinogen <=> Hydroxymethylbilane. Reaction R00084 (hemC), as in step 5 of module M00121.
5) Hydroxymethylbilane <=> Uroporphyrinogen III. Reaction R03165 (hemD), as in step 6 of module M00121.
6) Uroporphyrinogen III <=> Precorrin 2. 2 S-Adenosyl-L-methionine + Uroporphyrinogen III <=> 2 S-Adenosyl-L-homocysteine + Precorrin 2 (R03194, EC 2.1.1.107). Catalysed by uroporphyrin-III C-methyltransferase / precorrin-2 dehydrogenase / sirohydrochlorin ferrochelatase: cysg1 (Pvag_2450), cysg3 (Pvag_2931); uroporphyrin-III C-methyltransferase: nirE (Pvag_1097); uroporphyrin-III C-methyltransferase: hemX (Pvag_3399).
7) Precorrin 2 <=> Sirohydrochlorin. Precorrin 2 + NAD+ <=> Sirohydrochlorin + NADH + H+ (R03947, EC 1.3.1.76). Catalysed by uroporphyrin-III C-methyltransferase / precorrin-2 dehydrogenase / sirohydrochlorin ferrochelatase: cysg1, cysg3.
8) Sirohydrochlorin <=> Siroheme. Siroheme + 2 H+ <=> Fe2+ + Sirohydrochlorin (R02864, EC 4.99.1.4). Catalysed by uroporphyrin-III C-methyltransferase / precorrin-2 dehydrogenase / sirohydrochlorin ferrochelatase: cysg1, cysg3.

## Ubiquinone biosynthesis, O2-independent, prokaryotes, chorismate (+ polyprenyl-PP) => ubiquinol (module M00989, complete in this genome)
1) Chorismate <=> 4-Hydroxybenzoate. Reaction R01302 (ubiC), as in step 1 of module M00117.
2) 4-Hydroxybenzoate + all-trans-Polyprenyl diphosphate <=> 4-Hydroxy-3-polyprenylbenzoate. Reaction R05000 (ubiA), as in step 2 of module M00117.
3) 4-Hydroxy-3-polyprenylbenzoate <=> 2-Polyprenylphenol. Reaction R04985 (yigC, ubiX, pad), as in step 3 of module M00117.
4) 2-Polyprenylphenol <=> 2-Polyprenyl-6-hydroxyphenol. 2-Polyprenylphenol + Prephenate + Acceptor <=> 2-Polyprenyl-6-hydroxyphenol + Phenylpyruvate + CO2 + Reduced acceptor (R13439, EC 1.97.1.15). Catalysed by 2-(all-trans-polyprenyl)phenol 6-hydroxylase (prephenate) UbiU: yhbU (Pvag_3690); 2-(all-trans-polyprenyl)phenol 6-hydroxylase (prephenate) UbiV: yhbV (Pvag_3689).
5) 2-Polyprenyl-6-hydroxyphenol <=> 2-Polyprenyl-6-methoxyphenol. Reaction R08769 (ubiG), as in step 5 of module M00117.
6) 2-Polyprenyl-6-methoxyphenol <=> 2-Methoxy-6-all-trans-polyprenyl-1,4-benzoquinol. 2-Polyprenyl-6-methoxyphenol + Prephenate + Acceptor <=> 2-Methoxy-6-all-trans-polyprenyl-1,4-benzoquinol + Phenylpyruvate + CO2 + Reduced acceptor (R13440, EC 1.97.1.15). Catalysed by 2-(all-trans-polyprenyl)phenol 6-hydroxylase (prephenate) UbiU: yhbU; 2-(all-trans-polyprenyl)phenol 6-hydroxylase (prephenate) UbiV: yhbV.
7) 2-Methoxy-6-all-trans-polyprenyl-1,4-benzoquinol <=> 5-Methoxy-2-methyl-3-(all-trans-polyprenyl)benzene-1,4-diol. Reaction R09737 (ubiE), as in step 7 of module M00117.
8) 5-Methoxy-2-methyl-3-(all-trans-polyprenyl)benzene-1,4-diol <=> 3-Demethylubiquinol. 5-Methoxy-2-methyl-3-(all-trans-polyprenyl)benzene-1,4-diol + Prephenate + Acceptor <=> 3-Demethylubiquinol + Phenylpyruvate + CO2 + Reduced acceptor (R13441, EC 1.97.1.15). Catalysed by 2-(all-trans-polyprenyl)phenol 6-hydroxylase (prephenate) UbiU: yhbU; 2-(all-trans-polyprenyl)phenol 6-hydroxylase (prephenate) UbiV: yhbV.
9) 3-Demethylubiquinol <=> Ubiquinol. Reaction R12657 (ubiG), as in step 9 of module M00117.

## Shikimate pathway, phosphoenolpyruvate + erythrose-4P => chorismate (module M00022, complete in this genome)
1) Phosphoenolpyruvate + D-Erythrose 4-phosphate <=> 2-Dehydro-3-deoxy-D-arabino-heptonate 7-phosphate. Phosphoenolpyruvate + D-Erythrose 4-phosphate + H2O <=> 2-Dehydro-3-deoxy-D-arabino-heptonate 7-phosphate + Orthophosphate (R01826, EC 2.5.1.54). Catalysed by 3-deoxy-7-phosphoheptulonate synthase: aroG (Pvag_0575), aroH (Pvag_1148), aroF (Pvag_2384).
2) 2-Dehydro-3-deoxy-D-arabino-heptonate 7-phosphate <=> 3-Dehydroquinate. 2-Dehydro-3-deoxy-D-arabino-heptonate 7-phosphate <=> 3-Dehydroquinate + Orthophosphate (R03083, EC 4.2.3.4). Catalysed by 3-dehydroquinate synthase: aroB (Pvag_2937).
3) 3-Dehydroquinate <=> 3-Dehydroshikimate. 3-Dehydroquinate <=> 3-Dehydroshikimate + H2O (R03084, EC 4.2.1.10). Catalysed by 3-dehydroquinate dehydratase II: aroQ (Pvag_2829).
4) 3-Dehydroshikimate <=> Shikimate. Shikimate + NADP+ <=> 3-Dehydroshikimate + NADPH + H+ (R02413, EC 1.1.1.25). Catalysed by shikimate dehydrogenase: aroE (Pvag_2850).
5) Shikimate <=> Shikimate 3-phosphate. ATP + Shikimate <=> ADP + Shikimate 3-phosphate (R02412, EC 2.7.1.71). Catalysed by shikimate kinase: aroL (Pvag_0319), aroK (Pvag_2938).
6) Shikimate 3-phosphate <=> 5-O-(1-Carboxyvinyl)-3-phosphoshikimate. Phosphoenolpyruvate + Shikimate 3-phosphate <=> Orthophosphate + 5-O-(1-Carboxyvinyl)-3-phosphoshikimate (R03460, EC 2.5.1.19). Catalysed by 3-phosphoshikimate 1-carboxyvinyltransferase: aroA (Pvag_0735).
7) 5-O-(1-Carboxyvinyl)-3-phosphoshikimate <=> Chorismate. 5-O-(1-Carboxyvinyl)-3-phosphoshikimate <=> Chorismate + Orthophosphate (R01714, EC 4.2.3.5). Catalysed by chorismate synthase: aroC (Pvag_2143).

## Tryptophan biosynthesis, chorismate => tryptophan (module M00023, complete in this genome)
1) Chorismate <=> Anthranilate. Chorismate + Ammonia <=> Anthranilate + Pyruvate + H2O (R00985, EC 4.1.3.27). Catalysed by anthranilate synthase component I: trpE (Pvag_1504); anthranilate synthase component II: trpG (Pvag_1505). Alternatively: Chorismate + L-Glutamine <=> Anthranilate + Pyruvate + L-Glutamate (R00986, EC 4.1.3.27). Catalysed by anthranilate synthase component I: trpE; anthranilate synthase component II: trpG.
2) Anthranilate <=> N-(5-Phospho-D-ribosyl)anthranilate. N-(5-Phospho-D-ribosyl)anthranilate + Diphosphate <=> Anthranilate + 5-Phospho-alpha-D-ribose 1-diphosphate (R01073, EC 2.4.2.18). Catalysed by anthranilate phosphoribosyltransferase: trpD (Pvag_1506).
3) N-(5-Phospho-D-ribosyl)anthranilate <=> 1-(2-Carboxyphenylamino)-1-deoxy-D-ribulose 5-phosphate (R03509, EC 5.3.1.24). Catalysed by indole-3-glycerol phosphate synthase / phosphoribosylanthranilate isomerase: trpC (Pvag_1507).
4) 1-(2-Carboxyphenylamino)-1-deoxy-D-ribulose 5-phosphate <=> Indoleglycerol phosphate. 1-(2-Carboxyphenylamino)-1-deoxy-D-ribulose 5-phosphate <=> Indoleglycerol phosphate + CO2 + H2O (R03508, EC 4.1.1.48). Catalysed by indole-3-glycerol phosphate synthase / phosphoribosylanthranilate isomerase: trpC.
5) Indoleglycerol phosphate <=> L-Tryptophan. L-Serine + Indoleglycerol phosphate <=> L-Tryptophan + D-Glyceraldehyde 3-phosphate + H2O (R02722, EC 4.2.1.20). Catalysed by tryptophan synthase alpha chain: trpA (Pvag_1509); tryptophan synthase beta chain: trpB (Pvag_1508).

## Glyoxylate cycle (module M00012, complete in this genome)
1) Acetyl-CoA + Oxaloacetate <=> Citrate. Citrate + CoA <=> Acetyl-CoA + H2O + Oxaloacetate (R00351, EC 2.3.3.1). Catalysed by citrate synthase: gltA (Pvag_0543).
2) Citrate <=> cis-Aconitate. Citrate <=> cis-Aconitate + H2O (R01325, EC 4.2.1.3). Catalysed by aconitate hydratase 2 / 2-methylisocitrate dehydratase: acnB (Pvag_0154); aconitate hydratase A / 2-methylisocitrate dehydratase: acnA (Pvag_1492).
3) cis-Aconitate <=> Isocitrate. Isocitrate <=> cis-Aconitate + H2O (R01900, EC 4.2.1.3). Catalysed by aconitate hydratase 2 / 2-methylisocitrate dehydratase: acnB; aconitate hydratase A / 2-methylisocitrate dehydratase: acnA.
4) Isocitrate <=> Glyoxylate. Isocitrate <=> Succinate + Glyoxylate (R00479, EC 4.1.3.1). Catalysed by isocitrate/methylisocitrate lyase: aceA (Pvag_3489).
5) Acetyl-CoA + Glyoxylate <=> (S)-Malate. (S)-Malate + CoA <=> Acetyl-CoA + H2O + Glyoxylate (R00472, EC 2.3.3.9). Catalysed by malate synthase: aceB (Pvag_3488).
6) (S)-Malate <=> Oxaloacetate. (S)-Malate + NAD+ <=> Oxaloacetate + NADH + H+ (R00342, EC 1.1.1.37). Catalysed by malate dehydrogenase: mdh (Pvag_2806).

## Threonine biosynthesis, aspartate => homoserine => threonine (module M00018, complete in this genome)
1) L-Aspartate <=> 4-Phospho-L-aspartate. ATP + L-Aspartate <=> ADP + 4-Phospho-L-aspartate (R00480, EC 2.7.2.4). Catalysed by aspartate kinase: lysC (Pvag_3499); bifunctional aspartokinase / homoserine dehydrogenase 1: thrA (Pvag_0062); bifunctional aspartokinase / homoserine dehydrogenase 2: metL (Pvag_3138).
2) 4-Phospho-L-aspartate <=> L-Aspartate 4-semialdehyde. L-Aspartate 4-semialdehyde + Orthophosphate + NADP+ <=> 4-Phospho-L-aspartate + NADPH + H+ (R02291, EC 1.2.1.11). Catalysed by aspartate-semialdehyde dehydrogenase: asd (Pvag_2982).
3) L-Aspartate 4-semialdehyde <=> L-Homoserine. L-Homoserine + NAD+ <=> L-Aspartate 4-semialdehyde + NADH + H+ (R01773, EC 1.1.1.3). Catalysed by bifunctional aspartokinase / homoserine dehydrogenase 1: thrA; bifunctional aspartokinase / homoserine dehydrogenase 2: metL. Alternatively: L-Homoserine + NADP+ <=> L-Aspartate 4-semialdehyde + NADPH + H+ (R01775, EC 1.1.1.3). Catalysed by bifunctional aspartokinase / homoserine dehydrogenase 1: thrA; bifunctional aspartokinase / homoserine dehydrogenase 2: metL.
4) L-Homoserine <=> O-Phospho-L-homoserine. ATP + L-Homoserine <=> ADP + O-Phospho-L-homoserine (R01771, EC 2.7.1.39). Catalysed by homoserine kinase: thrB (Pvag_0063).
5) O-Phospho-L-homoserine <=> L-Threonine. O-Phospho-L-homoserine + H2O <=> L-Threonine + Orthophosphate (R01466, EC 4.2.3.1). Catalysed by threonine synthase: thrC (Pvag_0064).

## Lycopene biosynthesis, geranylgeranyl-PP => lycopene (module M00097, complete in this genome)
1) Geranylgeranyl diphosphate <=> Prephytoene diphosphate. 2 Geranylgeranyl diphosphate <=> Diphosphate + Prephytoene diphosphate (R02065, EC 2.5.1.32). Catalysed by 15-cis-phytoene synthase: crtB (Pvag_pPag30171).
2) Prephytoene diphosphate <=> 15-cis-Phytoene. Prephytoene diphosphate <=> Diphosphate + 15-cis-Phytoene (R04218, EC 2.5.1.32). Catalysed by 15-cis-phytoene synthase: crtB.
3) 15-cis-Phytoene <=> 15,9'-dicis-Phytofluene. Reaction R09653. No gene is listed for this step.
4) 15,9'-dicis-Phytofluene <=> 9,15,9'-tricis-zeta-Carotene. Reaction R09654. No gene is listed for this step.
5) 9,15,9'-tricis-zeta-Carotene <=> 9,9'-dicis-zeta-Carotene. Reaction R09655. No gene is listed for this step.
6) 9,9'-dicis-zeta-Carotene <=> 7,9,9'-tricis-Neurosporene. Reaction R09656. No gene is listed for this step.
7) 7,9,9'-tricis-Neurosporene <=> 7,9,7',9'-tetracis-Lycopene. Reaction R09658. No gene is listed for this step.
8) 7,9,7',9'-tetracis-Lycopene <=> Lycopene. Reaction R07512. No gene is listed for this step.
9) From the product of step 2: 15-cis-Phytoene <=> all-trans-Phytofluene. 15-cis-Phytoene + Acceptor <=> all-trans-Phytofluene + Reduced acceptor (R09692, EC 1.3.99.28, 1.3.99.29, 1.3.99.31). Catalysed by phytoene desaturase: crtI (Pvag_pPag30172).
10) all-trans-Phytofluene <=> all-trans-zeta-Carotene. all-trans-Phytofluene + Acceptor <=> all-trans-zeta-Carotene + Reduced acceptor (R04787, EC 1.3.99.28, 1.3.99.29, 1.3.99.31). Catalysed by phytoene desaturase: crtI.
11) all-trans-zeta-Carotene <=> all-trans-Neurosporene. all-trans-zeta-Carotene + Reduced acceptor + Oxygen <=> all-trans-Neurosporene + 2 H2O + Acceptor (R04798, EC 1.3.99.26, 1.3.99.28, 1.3.99.31). Catalysed by phytoene desaturase: crtI.
12) all-trans-Neurosporene <=> Lycopene. all-trans-Neurosporene + Reduced acceptor + Oxygen <=> Lycopene + Acceptor + 2 H2O (R04800, EC 1.3.99.26, 1.3.99.31). Catalysed by phytoene desaturase: crtI.

## Trehalose biosynthesis, D-glucose-1P => trehalose (module M00565, complete in this genome)
1) D-Glucose 1-phosphate <=> ADP-glucose. ATP + D-Glucose 1-phosphate <=> Diphosphate + ADP-glucose (R00948, EC 2.7.7.27). Catalysed by glucose-1-phosphate adenylyltransferase: glgC (Pvag_2979).
2) ADP-glucose <=> Amylose. ADP-glucose + Amylose <=> ADP + Amylose (R02421, EC 2.4.1.21). Catalysed by starch synthase: glgA (Pvag_2978).
3) Amylose <=> Starch (R02110, EC 2.4.1.18). Catalysed by 1,4-alpha-glucan branching enzyme: glgB (Pvag_2981).
4) Starch <=> Maltodextrin. Starch + n H2O <=> (n+1) Maltodextrin (R11261, EC 3.2.1.68). Catalysed by isoamylase: glgx1 (Pvag_1197).
5) Maltodextrin <=> 1-alpha-D-[(1->4)-alpha-D-Glucosyl](n-1)-alpha-D-glucopyranoside (R01824, EC 5.4.99.15). Catalysed by (1->4)-alpha-D-glucan 1-alpha-D-glucosylmutase: treY (Pvag_1198).
6) 1-alpha-D-[(1->4)-alpha-D-Glucosyl](n-1)-alpha-D-glucopyranoside <=> alpha,alpha-Trehalose. 1-alpha-D-[(1->4)-alpha-D-Glucosyl](n-1)-alpha-D-glucopyranoside + H2O <=> alpha,alpha-Trehalose + Maltodextrin (R11256, EC 3.2.1.141). Catalysed by maltooligosyltrehalose trehalohydrolase: treZ (Pvag_1199).

## Pantothenate biosynthesis, valine/L-aspartate => pantothenate (module M00119, complete in this genome)
1) L-Valine <=> 3-Methyl-2-oxobutanoic acid. Reaction R01214 (ilvE), as in step 5 of module M00019.
2) 3-Methyl-2-oxobutanoic acid <=> 2-Dehydropantoate. 5,10-Methylenetetrahydrofolate + 3-Methyl-2-oxobutanoic acid + H2O <=> Tetrahydrofolate + 2-Dehydropantoate (R01226, EC 2.1.2.11). Catalysed by 3-methyl-2-oxobutanoate hydroxymethyltransferase: panB (Pvag_0179).
3) 2-Dehydropantoate <=> (R)-Pantoate. (R)-Pantoate + NADP+ <=> 2-Dehydropantoate + NADPH + H+ (R02472, EC 1.1.1.169). Catalysed by 2-dehydropantoate 2-reductase: apba1 (Pvag_0364), apba3 (Pvag_1932).
4) New starting compound: L-Aspartate <=> beta-Alanine. L-Aspartate <=> beta-Alanine + CO2 (R00489, EC 4.1.1.11). Catalysed by aspartate 1-decarboxylase: panD (Pvag_0177).
5) (R)-Pantoate + beta-Alanine <=> Pantothenate. ATP + (R)-Pantoate + beta-Alanine <=> AMP + Diphosphate + Pantothenate (R02473, EC 6.3.2.1). Catalysed by pantoate--beta-alanine ligase: panC (Pvag_0178).

## Dapdiamides biosynthesis, L-2,3-diaminopropanoate => dapdiamide A/B/C (module M00904, complete in this genome)
1) L-2,3-Diaminopropanoate <=> N3-Fumaroyl-L-2,3-diaminopropanoate. ATP + Fumarate + L-2,3-Diaminopropanoate <=> AMP + Diphosphate + N3-Fumaroyl-L-2,3-diaminopropanoate (R10940, EC 6.3.2.46). Catalysed by fumarate---(S)-2,3-diaminopropanoate ligase: Pvag_pPag20164.
2) N3-Fumaroyl-L-2,3-diaminopropanoate <=> 3-{[(2E)-4-Amino-4-oxobut-2-enoyl]amino}-L-alanine. N3-Fumaroyl-L-2,3-diaminopropanoate + L-Glutamine + ATP + H2O <=> 3-{[(2E)-4-Amino-4-oxobut-2-enoyl]amino}-L-alanine + L-Glutamate + AMP + Diphosphate (R12352, EC 6.3.5.-). Catalysed by N-3-fumaroyl-(S)-2,3-diaminopropanoate amidotransferase: asnB (Pvag_pPag20165).
3) 3-{[(2E)-4-Amino-4-oxobut-2-enoyl]amino}-L-alanine => Dapdiamide A. ATP + 3-{[(2E)-4-Amino-4-oxobut-2-enoyl]amino}-L-alanine + L-Valine <=> ADP + Orthophosphate + Dapdiamide A (R10942, EC 6.3.2.47). Catalysed by dapdiamide synthase: Pvag_pPag20162, Pvag_pPag20163.
